One subsystem of 2702.488 (emmamglass/bacterialvaginosis_interactions), a genome-scale metabolic model of Gardnerella vaginalis: 7 reactions and 8 genes.
The model file names no subsystems; reactions are grouped by the subsystem or pathway that their identifiers have in BiGG, VMH, KEGG or MetaCyc, so a group may be only a fragment of its pathway.
Identifiers like lrs:PX52LOC_03356 are KEGG genes, often of other species, which seem to stand in for this genome's matching genes.

1. R06099, EC 3.2.1.23
   LacCer + H2O ⇌ alpha-D-Galactose + Glucocerebroside  (cytosol)
   Genes: lrs:PX52LOC_03356 or alus:STSP2_02529 or tit:Thit_0052 or gvh:HMPREF9231_1385

2. Sulfatide sulfohydrolase, EC 3.1.6.1, 3.1.6.8
   Sulfatide + H2O ⇌ Sulfate + Cerebroside + H+  (cytosol)
   Genes: vir:X953_15095

3. Digalactosylceramide galactohydrolase, EC 3.2.1.22
   Digalactosylceramide + H2O ⇌ beta D-Galactose + Cerebroside  (cytosol)
   Genes: bcor:BCOR_0138

4. Acylneuraminyl hydrolase, EC 3.2.1.18
   5-acetamido-3,5-dideoxy-D-glycero-beta-D-galacto-non-2-ulopyranosonate + Cerebroside ⇌ GM4 + H2O  (cytosol)
   Genes: erm:EYR00_12930 or gvh:HMPREF9231_0063

5. D-3-Oxosphinganine Reductase, EC 1.1.1.102
   Sphinganine + NADP ⇌ 3-Dehydrosphinganine + NADPH + H+  (cytosol)

6. Palmitoyl-CoA:L-serine C-palmitoyltransferase (decarboxylating), EC 2.3.1.50
   L-Serine + H+ + Palmitoyl-CoA ⇌ 3-Dehydrosphinganine + CoA + CO2  (cytosol)

7. ATP:sphinganine 1-phosphotransferase, EC 2.7.1.91
   Sphinganine + ATP ⇌ ADP + H+ + Sphinganine 1-phosphate  (cytosol)

Genes: lrs:PX52LOC_03356, alus:STSP2_02529, tit:Thit_0052, gvh:HMPREF9231_1385, vir:X953_15095, bcor:BCOR_0138, erm:EYR00_12930, gvh:HMPREF9231_0063

Subsystem: Sphingolipid metabolism